lysine synthesis in an organism or community that the file does not name
Subsystem of Model Exported from COBRA Toolbox (emilpaulitz/PCM), a genome-scale metabolic model of an organism or community that the file does not name. It holds 4 reactions and 4 genes.

- Pyruvate + Aspartate 4-semialdehyde → H2O, water + H+, proton + (2S,4S)-4-Hydroxy-2,3,4,5-tetrahydrodipicolinate in the chloroplast. Tetrahydrodipicolinate synthase (EC 4.3.3.7), encoded by ATTsu_0_2G44610.
- H2O, water + Glutamate + H+, proton + 2,3,4,5-Tetrahydrodipicolinate → alpha-Ketoglutarate, 2-Oxoglutarate + Diaminopimelate in the chloroplast. DAP aminotransferase (EC 2.6.1.83), encoded by ATTsu_0_4G40970.
- H+, proton + meso-Diaminopimelate → CO2, carbon dioxide + Lysine in the chloroplast. DAP decarboxylase (EC 4.1.1.20), encoded by ATTsu_0_3G23500.
- H+, proton + meso-Diaminopimelate → CO2, carbon dioxide + Lysine in the chloroplast. DAP decarboxylase (EC 4.1.1.20), encoded by ATTsu_0_5G20120.